One subsystem of AGORA2 Salmonella enterica subsp enterica serovar Newport str CVM 33953, a genome-scale metabolic model of Salmonella enterica subsp enterica serovar Newport str CVM 33953, version 2.01: 84 reactions and 69 genes.

- 2,3-cyclic UMP(1-) + Water -> 3-UMP(2-) + proton in the cytosol. 2,3-Cyclic UMP 3-nucleotidohydrolase (EC 3.1.4.16), encoded by SEEN953_RS33370 or WP_000589385.1.
- 2,3-Cyclic CMP + Water -> 3-cmp + proton in the cytosol. 2,3-Cyclic CMP 3-nucleotidohydrolase (EC 3.1.4.16), encoded by SEEN953_RS33370 or WP_000589385.1.
- 2,3-Cyclic AMP + Water -> 3-AMP(2-) + proton in the cytosol. 2,3-Cyclic AMP 3-nucleotidohydrolase (EC 3.1.4.16), encoded by WP_000589385.1 or SEEN953_RS33370.
- 2,3-Cyclic GMP + Water -> 3-GMP + proton in the cytosol. 2,3-Cyclic GMP 3-nucleotidohydrolase (EC 3.1.4.16), encoded by SEEN953_RS33370 or WP_000589385.1.
- AMP + ATP <-> 2 ADP in the cytosol. Adenylate Kinase (EC 2.7.4.3), encoded by 789645.3.1574_17.peg.
- AMP + GTP <-> ADP + GDP in the cytosol. Adentylate Kinase (GTP) (EC 2.7.4.10, 2.7.4.4), encoded by 789645.3.1574_17.peg.
- ATP -> 3,5-cyclic AMP(1-) + Diphosphate in the cytosol. Adenylate Cyclase (EC 4.6.1.1), encoded by (SEEN953_RS46560 or SEEN953_RS26875 or WP_000281718.1) or (SEEN953_RS46560 or WP_000281718.1 or SEEN953_RS26875).
- 3,5-cyclic AMP(1-) + Water -> AMP + proton in the cytosol. 3, 5-Cyclic-Nucleotide Phosphodiesterase (EC 3.1.4.17, 3.1.4.53), encoded by SEEN953_RS26780 or SEEN953_RS38525.
- ADPribose + Water -> AMP + 2 proton + alpha-D-Ribose 5-phosphate in the cytosol. ADPribose Diphosphatase (EC 3.6.1.13), encoded by SEEN953_RS26790.
- AMP + Water -> Adenine + alpha-D-Ribose 5-phosphate in the cytosol. AMP nucleosidase (EC 3.2.2.4), encoded by SEEN953_RS34965 or WP_000428191.1.
- Adenosine + hydrogenphosphate <-> Adenine + alpha-D-Ribose 1-phosphate in the cytosol. Purine-Nucleoside Phosphorylase (Adenosine) (EC 2.4.2.1), encoded by SEEN953_RS39815 or SEEN953_RS36385 or (WP_000224864.1 or WP_001119750.1).
- hydrogenphosphate + xanthosine <-> alpha-D-Ribose 1-phosphate + Xanthine in the cytosol. Purine-Nucleoside Phosphorylase (Xanthosine) (EC 2.4.2.-, 2.4.2.1), encoded by SEEN953_RS39815 or SEEN953_RS36385 or (WP_001119750.1 or WP_000224864.1).
- P(1),P(4)-bis(5-adenosyl) tetraphosphate(4-) + Water -> 2 ADP + 2 proton in the cytosol. Ap4A hydrolase (EC 3.6.1.41), encoded by SEEN953_RS45545.
- Water + adenosine 3,5-bismonophosphate(4-) -> AMP + hydrogenphosphate in the cytosol. 3, 5-Bisphosphate Nucleotidase (EC 3.1.3.7, 3.1.3.97), encoded by SEEN953_RS33365.
- 3,5-Cyclic nucleotide + Water <-> Nucleoside 5-phosphate in the cytosol. 3,5-Cyclic-nucleotide 5-nucleotidohydrolase, encoded by SEEN953_RS26780 or SEEN953_RS38525.
- ATP + Cytidine -> ADP + CMP + proton in the cytosol. ATPcytidine 5-Phosphotransferase (EC 2.7.1.213, 2.7.1.48), encoded by SEEN953_RS34360 or WP_000132082.1 or (WP_000806780.1 or SEEN953_RS25735).
- Cytidine + GTP -> CMP + GDP + proton in the cytosol. cytidine kinase (GTP) (EC 2.7.1.213, 2.7.1.48), encoded by SEEN953_RS34360 or WP_000132082.1 or (SEEN953_RS25735 or WP_000806780.1).
- ATP + CMP <-> ADP + CDP in the cytosol. Cytidylate Kinase (CMP) (EC 2.7.4.14, 2.7.4.25), encoded by WP_000125007.1 or SEEN953_RS44595.
- AMP + CTP <-> ADP + CDP in the cytosol. adenylate kinase (CTP), encoded by 789645.3.1574_17.peg.
- ATP + CDP <-> ADP + CTP in the cytosol. Nucleoside-Diphosphate Kinase (ATP:CDP) (EC 2.7.4.6), encoded by SEEN953_RS35885 or WP_000963846.1.
- CTP + Water + proton -> Ammonium + UTP in the cytosol. dCTP deaminase (EC 3.5.4.13), encoded by WP_001234783.1 or SEEN953_RS34365.
- ATP + Ammonium + UTP -> ADP + CTP + 2 proton + hydrogenphosphate in the cytosol. CTP Synthase (NH3) (EC 6.3.4.2), encoded by SEEN953_RS25615 or (WP_000207657.1 or SEEN953_RS27520).
- CTP + Reduced thioredoxin -> dCTP + Water + Oxidized thioredoxin in the cytosol. ribonucleoside-triphosphate reductase (CTP) (EC 1.17.4.2), encoded by SEEN953_RS33225.
- AMP + dCTP <-> ADP + dCDP in the cytosol. adenylate kinase (dCTP), encoded by 789645.3.1574_17.peg.
- ATP + dCMP <-> ADP + dCDP in the cytosol. Cytidylate Kinase (dCMP) (EC 2.7.4.13, 2.7.4.14, 2.7.4.25), encoded by WP_000125007.1 or SEEN953_RS44595.
- ATP + dCDP <-> ADP + dCTP in the cytosol. Nucleoside-Diphosphate Kinase (ATP:dCDP) (EC 2.7.4.6), encoded by SEEN953_RS35885 or WP_000963846.1.
- dCTP + Water + proton -> dUTP + Ammonium in the cytosol. dCTP deaminase (EC 3.5.4.13), encoded by SEEN953_RS34365 or WP_001234783.1.
- AMP + dUTP <-> ADP + dUDP in the cytosol. adenylate kinase (dUTP), encoded by 789645.3.1574_17.peg.
- ATP + dUDP <-> ADP + dUTP in the cytosol. Nucleoside-Diphosphate Kinase (ATP:dUDP) (EC 2.7.4.6), encoded by SEEN953_RS35885 or WP_000963846.1.
- ATP + dUMP <-> ADP + dUDP in the cytosol. ATP:dUMP Phosphotransferase (EC 3.2.1.18), encoded by WP_000046966.1 or SEEN953_RS45950.
- Cytidine + UTP -> CMP + proton + UDP in the cytosol. UTPcytidine 5-phosphotransferase (EC 2.7.1.48), encoded by SEEN953_RS34360 or WP_000132082.1 or (WP_000806780.1 or SEEN953_RS25735).
- ATP + UDP <-> ADP + UTP in the cytosol. Nucleoside-Diphosphate Kinase (ATP:UDP) (EC 2.7.4.6), encoded by 789645.3.2436_16.peg.
- Reduced thioredoxin + UTP -> dUTP + Water + Oxidized thioredoxin in the cytosol. ribonucleoside-triphosphate reductase (UTP) (EC 1.17.4.2), encoded by SEEN953_RS33225.
- AMP + UTP <-> ADP + UDP in the cytosol. Uridine triphosphate:AMP phosphotransferase (EC 2.7.4.10), encoded by 789645.3.1574_17.peg.
- CDP + Reduced thioredoxin -> dCDP + Water + Oxidized thioredoxin in the cytosol. Ribonucleoside-Diphosphate Reductase (CDP) (EC 1.17.4.1), encoded by SEEN953_RS39050 or (SEEN953_RS29610 and SEEN953_RS29620 and SEEN953_RS29615) or SEEN953_RS39045.
- ATP + dGMP <-> ADP + dGDP in the cytosol. Deoxyguanylate Kinase (dGMP:ATP) (EC 2.7.4.12, 2.7.4.13, 2.7.4.8), encoded by (SEEN953_RS45950 or WP_000046966.1) or (SEEN953_RS45950 or WP_000046966.1).
- AMP + dGTP <-> ADP + dGDP in the cytosol. adenylate kinase (dGTP), encoded by 789645.3.1574_17.peg.
- ATP + dGDP <-> ADP + dGTP in the cytosol. Nucleoside-Diphosphate Kinase (ATP:dGDP) (EC 2.7.4.6), encoded by SEEN953_RS35885 or WP_000963846.1.
- dGTP + Water -> Deoxyguanosine + triphosphate(5-) in the cytosol. Nucleoside triphosphate tripolyhydrolase (EC 3.1.5.1), encoded by WP_000146450.1.
- AMP + triphosphate(5-) <-> ADP + Diphosphate in the cytosol. adenylate kinase (Inorganic triphosphate) (EC 2.7.4.3), encoded by SEEN953_RS31855 or WP_001220237.1.
- ATP + Deoxyuridine -> ADP + dUMP + proton in the cytosol. Deoxyuridine Kinase (ATP:Deoxyuridine) (EC 2.7.1.145, 2.7.1.21), encoded by (SEEN953_RS42005 or WP_000068095.1) or WP_001173663.1.
- dUMP + 5,10-Methylenetetrahydrofolate -> 7,8-Dihydrofolate + dTMP in the cytosol. Thymidylate Synthase (EC 2.1.1.45), encoded by 789645.3.299_20.peg.
- ATP + dTMP -> ADP + dTDP in the cytosol. DTMP Kinase (EC 2.7.4.12, 2.7.4.13, 2.7.4.9), encoded by WP_000535396.1 or SEEN953_RS36975.
- AMP + dTTP <-> ADP + dTDP in the cytosol. adenylate kinase (dTTP), encoded by 789645.3.1574_17.peg.
- ATP + dTDP <-> ADP + dTTP in the cytosol. Nucleoside-Diphosphate Kinase (ATP:dTDP) (EC 2.7.4.6), encoded by SEEN953_RS35885 or WP_000963846.1.
- Deoxyuridine + hydrogenphosphate <-> 2-Deoxy-D-ribose 1-phosphate + uracil in the cytosol. Deoxyuridine Phosphorylase (EC 2.4.2.1, 2.4.2.2, 2.4.2.3, 2.4.2.4), encoded by SEEN953_RS39815 or (WP_000224864.1 or WP_001119750.1).
- Guanosine 3-diphosphate 5-triphosphate + Water -> proton + hydrogenphosphate + Guanosine 3,5-bis(diphosphate) in the cytosol. guanosine-5-triphosphate,3-diphosphate diphosphatase (EC 3.6.1.40), encoded by SEEN953_RS46685 or WP_001089448.1.
- Water + Guanosine 3,5-bis(diphosphate) -> GDP + Diphosphate in the cytosol. guanosine-3,5-bis(diphosphate) 3-diphosphatase (EC 3.1.7.2), encoded by SEEN953_RS25635 or SEEN953_RS45960.
- Water + Inosine -> Hypoxanthine + D-ribose in the cytosol. Inosine hydrolase (EC 3.2.2.8), encoded by SEEN953_RS40205.
- ATP + GDP <-> ADP + GTP in the cytosol. Nucleoside-Diphosphate Kinase (ATP:GDP) (EC 2.7.4.6), encoded by SEEN953_RS35885 or WP_000963846.1.
- ATP + dIDP <-> ADP + dITP(4-) in the cytosol. Nucleoside-Diphosphate Kinase (ATP:DIDP) (EC 2.7.4.6), encoded by WP_000963846.1.
- ATP + Nucleoside phosphate <-> ADP + Nucleoside diphosphate in the cytosol. ATP:nucleoside-phosphate phosphotransferase, encoded by SEEN953_RS45950 or WP_000046966.1.
- dAMP(2-) + Water -> 2-deoxyadenosine + hydrogenphosphate in the cytosol. 5-Nucleotidase (dAMP) (EC 3.1.3.5, 3.1.3.89), encoded by SEEN953_RS31885 or SEEN953_RS40120 or SEEN953_RS30730.
- 2-deoxyadenosine + Water + proton -> Deoxyinosine + Ammonium in the cytosol. Deoxyadenosine Deaminase (EC 3.5.4.4), encoded by WP_000565569.1 or SEEN953_RS40610.
- AMP + Water -> Adenosine + hydrogenphosphate in the cytosol. 5-Nucleotidase (AMP) (EC 3.1.3.5), encoded by SEEN953_RS30730 or SEEN953_RS31885 or SEEN953_RS40120.
- Adenosine + ATP -> ADP + AMP + proton in the cytosol. Adenosine Kinase (EC 2.7.1.20, 2.7.1.74), encoded by WP_001270926.1 or SEEN953_RS45285.
- dGMP + Water -> Deoxyguanosine + hydrogenphosphate in the cytosol. 5-Nucleotidase (dGMP) (EC 3.1.3.5, 3.1.3.89), encoded by SEEN953_RS30730 or SEEN953_RS40120 or SEEN953_RS31885.
- 3,5-cyclic GMP(1-) + Water -> GMP + proton in the cytosol. 3, 5-Cyclic-Nucleotide Phosphodiesterase (EC 3.1.4.17, 3.1.4.35), encoded by SEEN953_RS26780 or SEEN953_RS38525.
- ATP + GMP <-> ADP + GDP in the cytosol. Guanylate Kinase (GMP:ATP) (EC 2.7.4.8), encoded by (SEEN953_RS45950 or WP_000046966.1) or (SEEN953_RS45950 or WP_000046966.1).
- dATP + GMP <-> dADP + GDP in the cytosol. guanylate kinase (GMPdATP) (EC 2.7.4.8), encoded by SEEN953_RS45950 or WP_000046966.1.
- AMP + dATP <-> ADP + dADP in the cytosol. adenylate kinase (dATP), encoded by 789645.3.1574_17.peg.
- ATP + dADP <-> ADP + dATP in the cytosol. Nucleoside-Diphosphate Kinase (ATP:dADP) (EC 2.7.4.6), encoded by SEEN953_RS35885 or WP_000963846.1.
- ATP + dAMP(2-) <-> ADP + dADP in the cytosol. ATP:AMP Phosphotransferase Ec:2.7.4.11, encoded by SEEN953_RS31855 or WP_001220237.1.
- GMP + 2 proton + Nicotinamide adenine dinucleotide phosphate - reduced -> IMP + Nicotinamide adenine dinucleotide phosphate + Ammonium in the cytosol. GMP Reductase (EC 1.7.1.7), encoded by 789645.3.4451.peg.
- L-aspartate + GTP + IMP -> N6-(1,2-Dicarboxyethyl)-AMP + GDP + 2 proton + hydrogenphosphate in the cytosol. Adenylosuccinate Synthase (EC 6.3.4.4), encoded by 789645.3.1942.peg.
- Water + IMP + Nicotinamide adenine dinucleotide -> proton + Nicotinamide adenine dinucleotide - reduced + Xanthosine 5-phosphate in the cytosol. IMP Dehydrogenase (EC 1.1.1.205), encoded by 789645.3.2455_19.peg.
- ATP + L-glutamine + Water + Xanthosine 5-phosphate -> AMP + L-glutamate + GMP + 2 proton + Diphosphate in the cytosol. GMP Synthase (EC 6.3.5.2), encoded by 789645.3.2454_17.peg.
- GMP + Water -> Guanosine + hydrogenphosphate in the cytosol. 5-Nucleotidase (GMP) (EC 3.1.3.5), encoded by SEEN953_RS40120 or SEEN953_RS31885 or SEEN953_RS30730.
- Guanosine + Water -> Guanine + D-ribose in the cytosol. Guanosine ribohydrolase (EC 3.2.2.1), encoded by SEEN953_RS40205.
- ATP + Guanosine -> ADP + GMP + proton in the cytosol. guanosine kinase (EC 2.7.1.73), encoded by SEEN953_RS31870.
- Guanosine + Water + proton <-> Ammonium + xanthosine in the cytosol. Guanosine Aminohydrolase (EC 3.5.4.15), encoded by SEEN953_RS34590.
- Water + xanthosine -> D-ribose + Xanthine in the cytosol. Xanthosine hydrolase (EC 3.2.2.8), encoded by SEEN953_RS40205.
- Water + Xanthosine 5-phosphate -> hydrogenphosphate + xanthosine in the cytosol. 5-Nucleotidase (XMP) (EC 3.1.3.5), encoded by SEEN953_RS30730 or SEEN953_RS31885 or SEEN953_RS40120.
- ADP + Reduced thioredoxin -> dADP + Water + Oxidized thioredoxin in the cytosol. Ribonucleoside-Diphosphate Reductase (ADP) (EC 1.17.4.1), encoded by SEEN953_RS39050 or (SEEN953_RS29620 and SEEN953_RS29610 and SEEN953_RS29615) or SEEN953_RS39045.
- GDP + Reduced thioredoxin -> dGDP + Water + Oxidized thioredoxin in the cytosol. Ribonucleoside-Diphosphate Reductase (GDP) (EC 1.17.4.1), encoded by SEEN953_RS39050 or (SEEN953_RS29610 and SEEN953_RS29620 and SEEN953_RS29615) or SEEN953_RS39045.
- Reduced thioredoxin + UDP -> dUDP + Water + Oxidized thioredoxin in the cytosol. Ribonucleoside-Diphosphate Reductase (UDP) (EC 1.17.4.1), encoded by SEEN953_RS39050 or (SEEN953_RS29620 and SEEN953_RS29610 and SEEN953_RS29615) or SEEN953_RS39045.
- ATP + Reduced thioredoxin -> dATP + Water + Oxidized thioredoxin in the cytosol. ribonucleoside-triphosphate reductase (ATP) (EC 1.17.4.2), encoded by SEEN953_RS33225.
- GTP + Reduced thioredoxin -> dGTP + Water + Oxidized thioredoxin in the cytosol. ribonucleoside-triphosphate reductase (GTP) (EC 1.17.4.2), encoded by SEEN953_RS33225.
- ATP + proton + sulfate -> 5-adenylyl sulfate(2-) + Diphosphate in the cytosol. Sulfate Adenylyltransferase (EC 2.7.7.4), encoded by 789645.3.223_9.peg or 789645.3.224_10.peg.
- 5-adenylyl sulfate(2-) + ATP -> ADP + proton + Phosphoadenosine phosphosulfate in the cytosol. Adenylyl-Sulfate Kinase (EC 2.7.1.25), encoded by 789645.3.222.peg.
- ATP + Thymidine -> ADP + dTMP + proton in the cytosol. Thymidine Kinase (ATP:Thymidine) (EC 2.7.1.145, 2.7.1.21), encoded by (WP_000068095.1 or SEEN953_RS42005) or WP_001173663.1.
- ATP + UMP <-> ADP + UDP in the cytosol. UMP Kinase (EC 2.7.4.14, 2.7.4.22, 2.7.4.4), encoded by (SEEN953_RS31855 or WP_001220237.1) or (SEEN953_RS45950 or WP_000046966.1).
- Cytidine + ITP(3-) -> CMP + proton + IDP(3-) in the cytosol. ITPcytidine 5-phosphotransferase (EC 2.7.4.14), encoded by (WP_000125007.1 or SEEN953_RS44595) or (WP_000806780.1 or SEEN953_RS25735).
- ATP + IDP(3-) <-> ADP + ITP(3-) in the cytosol. Nucleoside-Diphosphate Kinase (ATP:IDP) (EC 2.7.4.6), encoded by SEEN953_RS35885 or WP_000963846.1.

Subsystem: Nucleotide interconversion